Lactobacillus paracasei subsp. paracasei Lpp41 (Tjmoutinho/Lactobacillus), a genome-scale metabolic model of Lacticaseibacillus paracasei subsp. paracasei Lpp41: subsystems with one or two reactions
The model file names no subsystems; reactions are grouped by the subsystem or pathway that their identifiers have in BiGG, VMH, KEGG or MetaCyc, so a group may be only a fragment of its pathway.

Limonene and pinene degradation
- H2O + NAD + trans-2-Methyl-5-isopropylhexa-2,5-dienal ⇌ NADH + 2 H+ + trans-2-Methyl-5-isopropylhexa-2,5-dienoic acid in the cytosol. trans-2-Methyl-5-isopropylhexa-2,5-dienal dehydrogenase (EC 1.2.1.-), encoded by 1256208_._3_._peg_._2187.
- H2O + NAD + cis-2-Methyl-5-isopropylhexa-2,5-dienal ⇌ NADH + 2 H+ + cis-2-Methyl-5-isopropylhexa-2,5-dienoic acid in the cytosol. cis-2-Methyl-5-isopropylhexa-2,5-dienal dehydrogenase (EC 1.2.1.-), encoded by 1256208_._3_._peg_._2187.

S-adenosyl-L-methionine cycle I
- S-Ribosylhomocysteine → Homocysteine + 4-5-dihydroxy-2-3-pentanedione in the cytosol. S-ribosylhomocysteine lyase (EC 4.4.1.21), encoded by 1256208_._3_._peg_._1599.

Methane metabolism
- ATP + D-fructose-6-phosphate ⇌ ADP + H+ + D-fructose-1,6-bisphosphate in the cytosol. ATP:D-fructose-6-phosphate 1-phosphotransferase (EC 2.7.1.11), encoded by 1256208_._3_._peg_._829 or 1256208_._3_._peg_._1526.
- H2O + D-fructose-1,6-bisphosphate → Phosphate + D-fructose-6-phosphate in the cytosol. D-Fructose-1,6-bisphosphate 1-phosphohydrolase (EC 3.1.3.11), encoded by 1256208_._3_._peg_._1418 or 1256208_._3_._peg_._1525.

superpathway of purines degradation in plants
- H2O + H+ + Guanosine ⇌ NH3 + Xanthosine in the cytosol. Guanosine aminohydrolase (EC 3.5.4.15), encoded by 1256208_._3_._peg_._900.

(aminomethyl)phosphonate degradation
- H2O + PPi → 2 Phosphate + H+ in the cytosol. diphosphate phosphohydrolase (EC 3.6.1.1), encoded by 1256208_._3_._peg_._1335 or 1256208_._3_._peg_._2423.

Citrate cycle (TCA cycle)
- Lipoamide + 3-Carboxy-1-hydroxypropyl-ThPP ⇌ TPP + S-Succinyldihydrolipoamide in the cytosol. 3-Carboxy-1-hydroxypropyl-ThPP:lipoamde (EC 1.2.4.2), encoded by 1256208_._3_._peg_._411.
- 2-Oxoglutarate + TPP + H+ → CO2 + 3-Carboxy-1-hydroxypropyl-ThPP in the cytosol. 2-Oxoglutarate:Thiamin diphosphate 2-oxidoreductase(decarboxylating (EC 1.2.4.2), encoded by 1256208_._3_._peg_._411.

Phosphonate and phosphinate metabolism
- CTP + Ciliatine ⇌ PPi + H+ + CMPciliatine in the cytosol. CTP:ethanolamine-phosphate cytidylyltransferase (EC 2.7.7.14), encoded by 1256208_._3_._peg_._905.

Ascorbate and aldarate metabolism
- D-Mucic acid → H2O + 5-Dehydro-4-deoxy-D-glucarate in the cytosol. galactarate hydro-lyase (5-dehydro-4-deoxy-D-glucarate-forming) (EC 4.2.1.42), encoded by 1256208_._3_._peg_._1220.
- Phosphate + H+ + GDP-L-galactose ⇌ GDP + L-Galactose 1-phosphate in the cytosol. rxn07493 (EC 2.7.7.-, 2.7.7.69), encoded by 1256208_._3_._peg_._2396.

Taurine and hypotaurine metabolism
- ATP + Acetate ⇌ ADP + Acetylphosphate in the cytosol. ATP:acetate phosphotransferase (EC 2.7.2.1, 2.7.2.15), encoded by 1256208_._3_._peg_._1320 or 1256208_._3_._peg_._2258.
- Phosphate + Acetyl-CoA ⇌ CoA + Acetylphosphate in the cytosol. acetyl-CoA:phosphate acetyltransferase (EC 2.3.1.8), encoded by 1256208_._3_._peg_._2519.

pyruvate fermentation to opines
- H2O + NAD + beta-Alanopine ⇌ NADH + Pyruvate + H+ + beta-Alanine in the cytosol. N-(D-1-carboxyethyl)-beta-alanine:NAD+ oxidoreductase (beta-alanine-forming) (EC 1.5.1.26), encoded by 1256208_._3_._peg_._2392.

Phenylalanine metabolism
- NAD + CoA + Acetaldehyde ⇌ NADH + Acetyl-CoA + H+ in the cytosol. acetaldehyde:NAD+ oxidoreductase (CoA-acetylating) (EC 1.2.1.10), encoded by 1256208_._3_._peg_._1282 or 1256208_._3_._peg_._773.
- 2-Oxoglutarate + L-Phenylalanine ⇌ L-Glutamate + Phenylpyruvate in the cytosol. L-Phenylalanine:2-oxoglutarate aminotransferase (EC 2.6.1.1, 2.6.1.5, 2.6.1.57), encoded by (1256208_._3_._peg_._1841 or 1256208_._3_._peg_._2648) or 1256208_._3_._peg_._1249.

Fatty Acid Degradation
- 2 Acetyl-CoA ⇌ CoA + Acetoacetyl-CoA in the cytosol. Acetyl-CoA:acetyl-CoA C-acetyltransferase (EC 2.3.1.9), encoded by 1256208_._3_._peg_._985 or 1256208_._3_._peg_._985.
- NAD + 1-Alcohol ⇌ NADH + H+ + RCHO in the cytosol. primary_alcohol:NAD+ oxidoreductase (EC 1.1.1.1, 1.1.1.71), encoded by 1256208_._3_._peg_._1282 or 1256208_._3_._peg_._1731 or 1256208_._3_._peg_._773.

Sphingolipid metabolism
- H2O + Sphingomyelin ⇌ H+ + Ceramide + Phosphocholine in the cytosol. Sphingomyelin cholinephosphohydrolase (EC 3.1.4.12), encoded by 1256208_._3_._peg_._1846.
- Neu5Ac + Cerebroside ⇌ H2O + GM4 in the cytosol. Acylneuraminyl hydrolase (EC 3.2.1.18), encoded by 1256208_._3_._peg_._1351 or 1256208_._3_._peg_._1746.

fructan biosynthesis
- 2 Sucrose ⇌ D-Glucose + 1F-beta-D-Fructosylsucrose in the cytosol. sucrose:sucrose 1'-beta-D-fructosyltransferase (EC 2.4.1.99), encoded by 1256208_._3_._peg_._1965 or 1256208_._3_._peg_._558.

glycerol degradation I
- Glycerol [cytosol] ⇌ Glycerol [extracellular]. glycerol transport in/out via diffusion reversible, encoded by 1256208_._3_._peg_._12 or 1256208_._3_._peg_._1308 or 1256208_._3_._peg_._1504.

citrate lyase activation
- ATP + Dephospho-CoA ⇌ Adenine + 2'-(5''-triphosphoribosyl)-3'-dephospho-CoA in the cytosol. ATP:3'-dephospho-CoA 5-triphosphoribosyltransferase (EC 2.4.2.52, 2.7.8.25), encoded by 1256208_._3_._peg_._2558.

Clavulanic acid biosynthesis
- L-Arginine + Glyceraldehyde3-phosphate ⇌ Phosphate + H+ + L-N2-(2-Carboxyethyl)arginine in the cytosol. rxn03762 (EC 2.5.1.66), encoded by 1256208_._3_._peg_._1496.

Synthesis and degradation of ketone bodies
- H2O + Acetyl-CoA + Acetoacetyl-CoA → CoA + H+ + HMG-CoA in the cytosol. acetyl-CoA:acetoacetyl-CoA C-acetyltransferase (thioester-hydrolysing, carboxymethyl-forming) (EC 2.3.3.10, 4.1.3.5), encoded by 1256208_._3_._peg_._1927 or 1256208_._3_._peg_._2681.

Arachidonic acid metabolism
- 2 GSH + 15(S)-HPETE ⇌ H2O + Oxidized glutathione + 15(S)-HETE in the cytosol. Glutathione: 15-HPETE oxidoreductase (EC 1.11.1.9), encoded by 1256208_._3_._peg_._1015.
- 2 GSH + 5(S)-HPETE ⇌ H2O + Oxidized glutathione + 5-HETE in the cytosol. Glutathione: 5-HPETE oxidoreductase (EC 1.11.1.9), encoded by 1256208_._3_._peg_._1015.

Ether lipid metabolism
- CMP + 2 H+ + Plasmenylethanolamine ⇌ CDPethanolamine + 1-Alkenyl-2-acylglycerol in the cytosol. rxn07261 (EC 2.7.8.1), encoded by 1256208_._3_._peg_._1378.
- CDPethanolamine + 1-Alkyl-2-acylglycerol ⇌ CMP + 2 H+ + 1-Alkyl-2-acylglycerophosphoethanolamine in the cytosol. CDPethanolamine:1-alkyl-2-acylglycerol ethanolaminephosphotransferase (EC 2.7.8.1), encoded by 1256208_._3_._peg_._1378.

Lipoic acid metabolism
- ATP + Lipoate ⇌ PPi + Lipoyl-AMP in the cytosol. ATP:lipoate adenylyltransferase (EC 2.7.7.63), encoded by 1256208_._3_._peg_._2735.

succinoglycan biosynthesis
- UDP-galactose + Undecaprenylphosphate ⇌ UMP + alpha-D-Galactosyl-diphosphoundecaprenol in the cytosol. UDP galactose:undecaprenyl-phosphate galactose phosphotransferase (EC 2.7.8.6), encoded by 1256208_._3_._peg_._1010.

Selenocompound metabolism
- H+ + Selenophosphate + L-Seryl-tRNA(Sec) ⇌ Phosphate + L-Selenocysteinyl-tRNA(Sec) in the cytosol. selenophosphate:L-seryl-tRNASec selenium transferase (EC 2.9.1.1), encoded by 1256208_._3_._peg_._1891 or 1256208_._3_._peg_._911.

Polycyclic aromatic hydrocarbon degradation
- H2O + NAD + 1-Hydroxy-2-naphthaldehyde ⇌ NADH + 2 H+ + 1-Hydroxy-2-naphthoate in the cytosol. rxn03921 (EC 1.2.1.-), encoded by 1256208_._3_._peg_._2187.
- H2O + NAD + o-Formylbenzoic acid ⇌ NADH + 2 H+ + Phthalate in the cytosol. 2-formylbenzoate:NAD+ oxidoreductase (EC 1.2.1.78), encoded by 1256208_._3_._peg_._2187.

Lysine degradation
- 2-Oxo-6-aminocaproate → H2O + H+ + delta1-Piperideine-2-carboxylate in the cytosol. 6-Amino-2-oxohexanoate cyclation, no gene assigned.
- H2O + NADP + Lysopine ⇌ NADPH + Pyruvate + L-Lysine + H+ in the cytosol. N2-(D-1-carboxylethyl)-L-lysine:NADP+ oxidoreductase (L-lysine-forming) (EC 1.5.1.16), encoded by 1256208_._3_._peg_._839.

Flavone and flavonol biosynthesis
- S-Adenosyl-L-methionine + Apigenin ⇌ S-Adenosyl-homocysteine + H+ + Acacetin in the cytosol. S-Adenosyl-L-methionine:5,7,4'-trihydroxyflavone 4'-O-methyltransferase (EC 2.1.1.75), encoded by 1256208_._3_._peg_._1168.

Butanoate metabolism
- ACTN ⇌ (S)-Acetoin in the cytosol. (R)-Acetoin racemase (EC 5.1.2.4), encoded by 1256208_._3_._peg_._456.
- NADH + H+ + Butanal ⇌ NAD + n-Butanol in the cytosol. rxn02527 (EC 1.1.1.-), encoded by 1256208_._3_._peg_._1151.

Carbon fixation in photosynthetic organisms
- H2O + Sedoheptulose 1,7-bisphosphate → Phosphate + Sedoheptulose7-phosphate in the cytosol. Sedoheptulose 1,7-bisphosphate 1-phosphohydrolase (EC 3.1.3.11, 3.1.3.37), encoded by 1256208_._3_._peg_._1525.
- Phosphate + D-fructose-6-phosphate → H2O + Acetylphosphate + D-Erythrose4-phosphate in the cytosol. D-fructose-6-phosphate D-erythrose-4-phosphate-lyase (adding phosphate; acetyl-phosphate-forming) (EC 4.1.2.22), encoded by 1256208_._3_._peg_._1162.

Nitrogen metabolism
- H2O + NADP + Nitrite ⇌ NADPH + H+ + Nitrate in the cytosol. nitrite:NADP+ oxidoreductase (EC 1.7.1.2, 1.7.1.3), encoded by 1256208_._3_._peg_._2638 or 1256208_._3_._peg_._2639.

glycerol degradation V
- Phosphoenolpyruvate + Glycerone ⇌ Pyruvate + Glycerone-phosphate in the cytosol. Phosphoenolpyruvate:glycerone phosphotransferase (EC 2.7.1.121), encoded by 1256208_._3_._peg_._614 or 1256208_._3_._peg_._614 or 1256208_._3_._peg_._615 or 1256208_._3_._peg_._616.

heterolactic fermentation
- NAD + 6-Phospho-D-gluconate ⇌ NADH + CO2 + D-Ribulose5-phosphate in the cytosol. rxn11040 (EC 1.1.1.343, 1.1.1.44), encoded by 1256208_._3_._peg_._1229 or 1256208_._3_._peg_._2674.

ATP biosynthesis
- ADP [cytosol] + Phosphate [cytosol] + 4 H+ [extracellular] ⇌ H2O [cytosol] + ATP [cytosol] + 3 H+ [cytosol]. F(1)-ATPase (EC 3.6.3.14, 7.1.2.2), encoded by (1256208_._3_._peg_._1674 or 1256208_._3_._peg_._1675) and 1256208_._3_._peg_._1676 and 1256208_._3_._peg_._606 and 1256208_._3_._peg_._607.

D-Alanine metabolism
- L-Alanine ⇌ D-Alanine in the cytosol. alanine racemase (EC 5.1.1.1), encoded by 1256208_._3_._peg_._192 or 1256208_._3_._peg_._1232.
- ATP + 2 D-Alanine → ADP + Phosphate + H+ + Ala-Ala in the cytosol. D-AlanineD-Alanine ligase (ADP-forming) (EC 6.3.2.4), no gene assigned.

Lipopolysaccharide biosynthesis
- CTP + KDO → PPi + H+ + CMP-KDO in the cytosol. CTP:3-deoxy-D-manno-octulosonate cytidylyltransferase (EC 2.7.7.38), encoded by 1256208_._3_._peg_._1669.

superpathway of methylglyoxal degradation
- D-Lactate + Ubiquinone-8 → Pyruvate + Ubiquinol-8 in the cytosol. D-lactate dehydrogenase (EC 1.1.-.-, 1.1.2.4, 1.1.5.-), encoded by 1256208_._3_._peg_._1809 or 1256208_._3_._peg_._1988 or 1256208_._3_._peg_._84.

dibenzothiophene desulfurization
- H2O + 2'-Hydroxybiphenyl-2-sulfinate ⇌ Sulfite + 2-Biphenylol in the cytosol. 2'-hydroxybiphenyl-2-sulfinate sulfohydrolase (EC 3.13.1.3), encoded by 1256208_._3_._peg_._2214.

Carotenoid biosynthesis
- Violaxanthin ⇌ Neoxanthin in the cytosol. violaxanthin-neoxanthin isomerase (epoxide-opening) (EC 5.3.99.9), encoded by 1256208_._3_._peg_._1551 or 1256208_._3_._peg_._691.
- 9'-cis-Neoxanthin ⇌ 9-cis-Violaxanthin in the cytosol. violaxanthin-neoxanthin isomerase (epoxide-opening) (EC 5.3.99.9), encoded by 1256208_._3_._peg_._1551 or 1256208_._3_._peg_._691.

Cyanoamino acid metabolism
- (Z)-Phenylacetaldehyde oxime ⇌ H2O + Benzyl cyanide in the cytosol. (Z)-phenylacetaldehyde-oxime hydro-lyase (EC 4.99.1.7), encoded by 1256208_._3_._peg_._192.

ophiobolin F biosynthesis
- Isopentenyldiphosphate + Geranylgeranyl diphosphate → PPi + H+ + pendp in the cytosol. geranylgeranyl-diphosphate:isopentenyl-diphosphate transtransferase (EC 2.5.1.81), encoded by (1256208_._3_._peg_._1319 or 1256208_._3_._peg_._1347 or 1256208_._3_._peg_._1348) or 1256208_._3_._peg_._1349.

Metabolism of xenobiotics by cytochrome P450
- NADH + H+ + Chloral hydrate ⇌ H2O + NAD + Trichloroethanol in the cytosol. Trichloroethanol:NAD+ oxidoreductase (EC 1.1.1.1), encoded by 1256208_._3_._peg_._1282 or 1256208_._3_._peg_._1731 or 1256208_._3_._peg_._773.

Glycosphingolipid biosynthesis - ganglio series
- CMP-N-acetylneuraminate + GM3 ⇌ CMP + H+ + GD3 in the cytosol. CMP-N-acetylneuraminate:alpha-N-acetylneuraminyl-2,3-beta-D-galactoside alpha-2,8-N-acetylneuraminyltransferase (EC 2.4.99.8), encoded by 1256208_._3_._peg_._2449.

L-lysine biosynthesis V
- NADPH + H+ + N2-Acetyl-L-aminoadipyl-delta-phosphate → NADP + Phosphate + N2-Acetyl-L-aminoadipate semialdehyde in the cytosol. rxn04658 (EC 1.2.1.-), encoded by 1256208_._3_._peg_._2187.

superpathway of cytosolic glycolysis (plants), pyruvate dehydrogenase and TCA cycle
- NAD + CoA + 2-Oxoglutarate ⇌ NADH + CO2 + Succinyl-CoA in the cytosol. 2-Oxoglutarate dehydrogenase complex (EC 1.2.1.M9, 1.2.4.2, 1.8.1.4), encoded by 1256208_._3_._peg_._411.

Drug metabolism - other enzymes
- PRPP + 5-FU ⇌ PPi + 5-Fluorouridine monophosphate in the cytosol. 5-fluorouridine monophosphate:diphosphate phospho-alpha-D-ribosyl-transferase (EC 2.4.2.10), encoded by 1256208_._3_._peg_._1217.
- H2O + H+ + 5'-Deoxy-5-fluorocytidine ⇌ NH3 + Doxifluridine in the cytosol. 5'-deoxy-5-fluorocytidine aminohydrolase (EC 3.5.4.5), encoded by 1256208_._3_._peg_._2446.

Tyrosine metabolism
- O2 + 2 p-hydroxyphenylpyruvate ⇌ 2 CO2 + 2 4-Hydroxyphenylacetate in the cytosol. 4-Hydroxyphenylpyruvate:oxygen oxidoreductase (decarboxylating) (EC 1.2.3.13), encoded by 1256208_._3_._peg_._913.
- NAD + 3,4-Dihydroxyphenylethyleneglycol ⇌ NADH + H+ + 3,4-Dihydroxymandelaldehyde in the cytosol. 3,4-Dihydroxyphenylethyleneglycol:NAD+ oxidoreductase (EC 1.1.1.1), encoded by 1256208_._3_._peg_._1282 or 1256208_._3_._peg_._1731 or 1256208_._3_._peg_._773.

sedoheptulose bisphosphate bypass
- ATP + Sedoheptulose7-phosphate ⇌ ADP + H+ + Sedoheptulose 1,7-bisphosphate in the cytosol. ATP:Sedoheptulose 7-phosphate 1-phosphotransferase (EC 2.7.1.11), encoded by 1256208_._3_._peg_._829 or 1256208_._3_._peg_._1526.

C5-Branched dibasic acid metabolism
- L-Citramalyl-CoA ⇌ H2O + Itaconyl-CoA in the cytosol. (3S)-citramalyl-CoA hydro-lyase (itaconyl-CoA-forming) (EC 4.2.1.56), encoded by 1256208_._3_._peg_._2499.

Polyketide sugar unit biosynthesis
- dTDP-4-amino-4,6-dideoxy-D-glucose ⇌ NH3 + dTDP-3-oxo-4,6-dideoxy-D-glucose in the cytosol. dTDP-4-amino-4,6-dideoxy-D-glucose ammonia-lyase(dTDP-3-oxo-4,6-dideoxy-D-glucose-forming) (EC 4.3.1.-), encoded by 1256208_._3_._peg_._2210.

pentose phosphate pathway (oxidative branch) I
- NADP + D-glucose-6-phosphate ⇌ NADPH + H+ + 6-phospho-D-glucono-1-5-lactone in the cytosol. D-glucose-6-phosphate:NADP+ 1-oxidoreductase (EC 1.1.1.363, 1.1.1.49), encoded by 1256208_._3_._peg_._1280.

2'-deoxymugineic acid phytosiderophore biosynthesis
- 3 S-Adenosyl-L-methionine ⇌ 4 H+ + 3 5-Methylthioadenosine + Nicotianamine in the cytosol. S-adenosyl-L-methionine:S-adenosyl-L-methionine 3-amino-3-carboxypropyltransferase (EC 2.5.1.43), encoded by 1256208_._3_._peg_._2113.

superpathway of pentose and pentitol degradation
- D-Arabinonate ⇌ H2O + 2-Dehydro-3-deoxy-D-xylonate in the cytosol. D-Arabinonate hydro-lyase (EC 4.2.1.5), encoded by 1256208_._3_._peg_._611.

enterobacterial common antigen biosynthesis
- UDP-N-acetylglucosamine + Undecaprenylphosphate → UMP + Undecaprenyl diphospho N-acetyl-glucosamine in the cytosol. UDP-N-acetyl-D-glucosamine:undecaprenyl-phosphate N-acetyl-D-glucosamine phosphotransferase (EC 2.7.8.33), no gene assigned.

superpathway of chorismate metabolism
- 1-4-Dihydroxy-2-naphthoate + Farnesylfarnesylgeraniol → CO2 + PPi + 2-Demethylmenaquinol 8 in the cytosol. 1,4-dihydroxy-2-naphthoate octaprenyltransferase (EC 2.5.1.74), no gene assigned.
- S-Adenosyl-L-methionine + 2-Demethylmenaquinol 8 → S-Adenosyl-homocysteine + H+ + Menaquinol 8 in the cytosol. S-adenosylmethione:2-demthylmenaquinole methyltransferase (menaquinone 8) (EC 2.1.1.163), no gene assigned.

poly(ribitol phosphate) wall teichoic acid biosynthesis I (B. subtilis)
- UDP-N-acetyl-D-mannosamine + Undecaprenyl diphospho N-acetyl-glucosamine → UDP + N-Acetyl-beta-D-mannosaminyl-1,4-N-acetyl-D- glucosaminyldiphosphoundecaprenol in the cytosol. UDP-N-acetyl-D-mannosamine:N-acetyl-beta-D-glucosaminyldiphosphoundecaprenol beta-1,4-N-acetylmannosaminyltransferase (EC 2.4.1.187), no gene assigned.

Benzoate degradation
- H2O + NADP + CO2 + Quinol → NADPH + O2 + 2 H+ + 4-Hydroxybenzoate in the cytosol. 4-hydroxybenzoate,NADPH:oxygen oxidoreductase (1-hydroxylating, decarboxylating) (EC 1.14.13.64), no gene assigned.

glycine betaine biosynthesis IV (from glycine)
- S-Adenosyl-homocysteine + H+ + BET → S-Adenosyl-L-methionine + Dimethylglycine in the cytosol. S-adenosyl-L-methionine:N,N-dimethylglycine N-methyltransferase (EC 2.1.1.-, 2.1.1.157, 2.1.1.161), no gene assigned.
- S-Adenosyl-homocysteine + H+ + Dimethylglycine → S-Adenosyl-L-methionine + Sarcosine in the cytosol. S-adenosyl-L-methionine:sarcosine N-methyltransferase (EC 2.1.1.-, 2.1.1.156, 2.1.1.157), no gene assigned.

superpathway of ergosterol biosynthesis I
- NADP + 2 PPi + H+ + Supraene → NADPH + 2 Farnesyldiphosphate in the cytosol. Squalene synthase (EC 2.5.1.21), no gene assigned.